Galactose metabolism in an organism or community that the file does not name
Subsystem of Automatically generated model for Zebrafish-Full-het - Zebrafish-Full-het (SimonLammmm/ad-pd-retinoid), a genome-scale metabolic model of an organism or community that the file does not name. It holds 5 reactions.
The model file names no subsystems; reactions are grouped by the subsystem or pathway that their identifiers have in BiGG, VMH, KEGG or MetaCyc, so a group may be only a fragment of its pathway.

1. UTP:alpha-D-glucose-1-phosphate uridylyltransferase [cytosol] (GALU), EC 2.7.7.9
   UTP + D-Glucose 1-phosphate → Diphosphate + UDPglucose  (cytoplasm)
   KEGG R00289

2. sucrose glucohydrolase [plasma membrane] (SUCRe), EC 3.2.1.20
   H2O + Sucrose → D-glucose + D-Fructose  (extracellular space)
   KEGG R00801

3. ATP:D-galactose 1-phosphotransferase [cytosol] (GALK), EC 2.7.1.6
   ATP + D-Galactose → ADP + Alpha-D-Galactose 1-phosphate  (cytoplasm)
   KEGG R01092

4. galactitol:NAD+ 1-oxidoreductase [cytosol] (GALORx), EC 1.1.1.21
   NADH + H+ + D-Galactose ⇌ NAD+ + Galactitol  (cytoplasm)
   KEGG R01093

5. galactitol:NADP+ 1-oxidoreductase [cytosol] (GALOR), EC 1.1.1.21
   NADPH + H+ + D-Galactose ⇌ NADP+ + Galactitol  (cytoplasm)
   KEGG R01095